EMBL GEMs Dialister pneumosintes F0677: Murein Biosynthesis
Organism: Dialister pneumosintes F0677
3 reactions and 4 genes.
The model file names no subsystems; reactions are grouped by the subsystem or pathway that their identifiers have in BiGG, VMH, KEGG or MetaCyc, so a group may be only a fragment of its pathway.

- 2 Undecaprenyl-diphospho-N-acetylmuramoyl-(N-acetylglucosamine)-L-ala-D-glu-meso-2,6-diaminopimeloyl-D-ala-D-ala [cytosol] → 2 H+ [cytosol] + 2 Undecaprenyl diphosphate [cytosol] + Two linked disacharide pentapeptide murein units (uncrosslinked, middle of chain) [periplasm]. Murein polymerizing transglycosylase, encoded by WP_069176705.1 or WP_069177409.1 or WP_069177431.1.
- Two linked disacharide pentapeptide murein units (uncrosslinked, middle of chain) → D-Alanyl-D-alanine + Two disacharide linked murein units, pentapeptide corsslinked tripeptide (A2pm->A2pm) (middle of chain) in the periplasm. Murein crosslinking transpeptidase 1B:(A2pm->A2pm) (periplasm), encoded by WP_069176705.1 or WP_083990057.1.
- H2O + Two disacharide linked murein units, pentapeptide corsslinked tripeptide (A2pm->A2pm) (middle of chain) → D-Alanyl-D-alanine + Two disacharide linked murein units, tripeptide crosslinked tripeptide (A2pm->A2pm) (middle of chain) in the periplasm. Murein L,D-carboxypeptidase (murein5px3p) (periplasm) (EC 3.4.17.13), no gene assigned.

Genes: WP_069176705.1, WP_083990057.1, WP_069177409.1, WP_069177431.1